Phospholipid Biosynthesis CL(18:1(9Z)/16:1(9Z)/19:0cycw7/16:1(9Z)) (SMP0121954, PW123262)

Organism: Pseudomonas aeruginosa
Category: Metabolite Pathway / Metabolic
Propagated by homology from SMP0001644

Summary:
Phospholipids are membrane components in P. aeruginosa. All phospholipids contain sn-glycerol-3-phosphate esterified with fatty acids at the sn-1 and sn-2 positions. The reaction starts from a glycerone phosphate (dihydroxyacetone phosphate) produced in glycolysis. The glycerone phosphate is transformed into an sn-glycerol 3-phosphate (glycerol 3 phosphate) by NADPH-driven glycerol-3-phosphate dehydrogenase. sn-Glycerol 3-phosphate is transformed to a 1-acyl-sn-glycerol 3-phosphate (lysophosphatidic acid). This can be achieved by an sn-glycerol-3-phosphate acyltransferase that interacts either with a long-chain acyl-CoA or with an acyl-[acp]. The 1-acyl-sn-glycerol 3-phosphate is transformed into a 1,2-diacyl-sn-glycerol 3-phosphate (phosphatidic acid) through a 1-acylglycerol-3-phosphate O-acyltransferase. This compound is then converted into a CPD-diacylglycerol through a CTP phosphatidate cytididyltransferase. CPD-diacylglycerol can be transformed either into an L-1-phosphatidylserine or an L-1-phosphatidylglycerol-phosphate through a phosphatidylserine synthase or a phosphatidylglycerophosphate synthase, respectively. The L-1-phosphatidylserine transforms into L-1-phosphatidylethanolamine through a phosphatidylserine decarboxylase. On the other hand, L-1-phosphatidylglycerol-phosphate gets transformed into an L-1-phosphatidyl-glycerol through a phosphatidylglycerophosphatase. These 2 products combine to produce a cardiolipin and an ethanolamine. The L-1 phosphatidyl-glycerol can also interact with cardiolipin synthase resulting in a glycerol and a cardiolipin.

Reactions:
1. Dihydroxyacetone phosphate + Hydrogen Ion + NADPH => NADP + Glycerol 3-phosphate; catalysed by glycerol-3-phosphate dehydrogenase (aerobic); EC 1.1.1.94
2. CDP-DG(19:0cycw7/16:1(9Z)) + Glycerol 3-phosphate => Cytidine monophosphate + Hydrogen Ion + PGP(19:0cycw7/16:1(9Z)); EC 2.7.8.5
3. Water + PGP(19:0cycw7/16:1(9Z)) => PG(19:0cycw7/16:1(9Z)) + Phosphate; catalysed by phosphatidylglycerophosphatase
4. PG(19:0cycw7/16:1(9Z)) + PG(18:1(9Z)/16:1(9Z)) => Glycerol + CL(18:1(9Z)/16:1(9Z)/19:0cycw7/16:1(9Z)); catalysed by cardiolipin synthase (clsA); EC 2.7.8.-
5. acyl-[acp] + Glycerol 3-phosphate => a holo-[acyl-carrier protein] + LPA(18:1(9Z)/0:0); catalysed by Glycerol-3-phosphate acyltransferase (plsB); EC 2.3.1.15
6. LPA(18:1(9Z)/0:0) + acyl-[acp] => a holo-[acyl-carrier protein] + PA(18:1(9Z)/16:1(9Z)); EC 2.3.1.51
7. PA(18:1(9Z)/16:1(9Z)) + Cytidine triphosphate + Hydrogen Ion => CDP-DG(18:1(9Z)/16:1(9Z)) + Pyrophosphate
8. L-Serine + CDP-DG(18:1(9Z)/16:1(9Z)) => Cytidine monophosphate + Hydrogen Ion + PS(18:1(9Z)/16:1(9Z))
9. Hydrogen Ion + PS(18:1(9Z)/16:1(9Z)) => PE(18:1(9Z)/16:1(9Z)) + Carbon dioxide; catalysed by Phosphatidylserine decarboxylase proenzyme (psd)
10. PE(18:1(9Z)/16:1(9Z)) + PG(19:0cycw7/16:1(9Z)) => Ethanolamine + CL(18:1(9Z)/16:1(9Z)/19:0cycw7/16:1(9Z))
11. LPA(18:1(9Z)/0:0) + Palmitoleyl-CoA => Coenzyme A + PA(18:1(9Z)/16:1(9Z))
12. Oleoyl-CoA + Glycerol 3-phosphate => Coenzyme A + LPA(18:1(9Z)/0:0); catalysed by Glycerol-3-phosphate acyltransferase (plsB)

Linked pathways:
Glycolysis and Pyruvate Dehydrogenase (SMP0000807) via Dihydroxyacetone phosphate

Proteins:
Cardiolipin synthase A (clsA, B7V5T6); acyl-[acp]; Phosphatidylserine decarboxylase proenzyme (psd, A6VD70); Glycerol-3-phosphate acyltransferase (plsB, B7V2U0)

Metabolites:
CDP-DG(18:1(9Z)/16:1(9Z)); CDP-DG(19:0cycw7/16:1(9Z)); CL(18:1(9Z)/16:1(9Z)/19:0cycw7/16:1(9Z)); Carbon dioxide; Coenzyme A; Cytidine monophosphate; Cytidine triphosphate; Dihydroxyacetone phosphate; Ethanolamine; Glycerol; Glycerol 3-phosphate; Hydrogen Ion; L-Serine; LPA(18:1(9Z)/0:0); NADP; NADPH; Oleoyl-CoA; PA(18:1(9Z)/16:1(9Z)); PE(18:1(9Z)/16:1(9Z)); PG(18:1(9Z)/16:1(9Z)); PG(19:0cycw7/16:1(9Z)); PGP(19:0cycw7/16:1(9Z)); PS(18:1(9Z)/16:1(9Z)); Palmitoleyl-CoA; Phosphate; Pyrophosphate; Water; a holo-[acyl-carrier protein]

References:
PMID 17038190, PMID 28767643, PMID 8654980, PMID 10984043, PMID 19047519